One subsystem of AGORA2 Enterococcus faecalis JH1, a genome-scale metabolic model of Enterococcus faecalis JH1, version 2.01: 15 reactions and 13 genes.

1. Deoxylimonate A-ring-lactonohydrolase
   Deoxylimonate + H2O <=> Deoxylimononic acid D-ring-lactone + H+  (cytosol)
   Genes: EFIG_RS12305

2. hydroxycinnamoyl-CoA:anthocyanidin 3,5-diglucoside 5-O-glucoside-6-O-hydroxycinnamoyltransferase
   Caffeoyl-CoA + Pelargonidin 3,5-di-beta-D-glucoside <=> CoA + H+ + Pelargonidin 3-glucoside 5-caffeoylglucoside  (cytosol)
   Genes: EFIG_RS12500

3. hydroxycinnamoyl-CoA:anthocyanidin 3,5-diglucoside 5-O-glucoside-6-O-hydroxycinnamoyltransferase
   Caffeoyl-CoA + Delphinidin 3,5-diglucoside <=> CoA + Delphinidin 3-glucoside 5-caffoyl-glucoside + H+  (cytosol)
   Genes: EFIG_RS12500

4. hydroxycinnamoyl-CoA:anthocyanidin 3,5-diglucoside 5-O-glucoside-6-O-hydroxycinnamoyltransferase
   4-coumaroyl-CoA(4-) + Pelargonidin 3,5-di-beta-D-glucoside <=> Pelargonidin 3-O-beta-D-glucoside 5-O-(6-coumaroyl-beta-D-glucoside) + CoA  (cytosol)
   Genes: EFIG_RS12500

5. hydroxycinnamoyl-CoA:anthocyanidin 3,5-diglucoside 5-O-glucoside-6-O-hydroxycinnamoyltransferase
   4-coumaroyl-CoA(4-) + Delphinidin 3,5-diglucoside <=> Delphinidin 3-O-beta-D-glucoside 5-O-(6-coumaroyl-beta-D-glucoside) + CoA  (cytosol)
   Genes: EFIG_RS12500

6. hydroxycinnamoyl-CoA:anthocyanidin 3,5-diglucoside 5-O-glucoside-6-O-hydroxycinnamoyltransferase
   Caffeoyl-CoA + Cyanin <=> Cyanidin 3-glucoside 5-caffeoylglucoside + CoA + H+  (cytosol)
   Genes: EFIG_RS12500

7. hydroxycinnamoyl-CoA:anthocyanidin 3,5-diglucoside 5-O-glucoside-6-O-hydroxycinnamoyltransferase
   4-coumaroyl-CoA(4-) + Cyanin <=> Cyanidin 3-O-beta-D-glucoside 5-O-(6-coumaroyl-beta-D-glucoside) + CoA  (cytosol)
   Genes: EFIG_RS12500

8. (R)-mandelate:NAD+ 2-oxidoreductase
   NAD+ + (R)-Mandelate <=> Benzoylformate + H+ + NADH  (cytosol)
   Genes: WP_002381968.1 or EFIG_RS09190

9. (R)-(+)-Citronellal:NAD+ Oxidoreductase
   H2O + NAD+ + (R)-(+)-Citronellal <=> Citronellate + 2 H+ + NADH  (cytosol)
   Genes: WP_002381968.1 or EFIG_RS09190

10. (S)-(-)-Citronellal:NAD+ Oxidoreductase
   H2O + NAD+ + (S)-3,7-Dimethyloct-6-enal <=> Citronellate + 2 H+ + NADH  (cytosol)
   Genes: EFIG_RS09190 or WP_002381968.1

11. S-Adenosyl-L-methionine:5,7,4-trihydroxyflavone 4-O-methyltransferase
   S-Adenosyl-L-methionine + Apigenin <=> Acacetin + S-Adenosyl-L-homocysteine + H+  (cytosol)
   Genes: EFIG_RS12025 or WP_002391607.1

12. thiomorpholine-3-carboxylate:NADP+ 5,6-oxidoreductase
   NADP+ + Thiomorpholine 3-carboxylate <=> 3,4-Dehydrothiomorpholine-3-carboxylate + H+ + NADPH  (cytosol)
   Genes: WP_002365723.1 or WP_002365529.1

13. thiomorpholine-3-carboxylate:NAD+ 5,6-oxidoreductase
   NAD+ + Thiomorpholine 3-carboxylate <=> 3,4-Dehydrothiomorpholine-3-carboxylate + H+ + NADH  (cytosol)
   Genes: WP_002365529.1 or WP_002365723.1

14. violaxanthin-neoxanthin isomerase (epoxide-opening)
   Violaxanthin <=> Neoxanthin  (cytosol)
   Genes: WP_002359138.1 or WP_002356494.1 or WP_002364444.1 or EFIG_RS12065 or WP_002364999.1

15. violaxanthin-neoxanthin isomerase (epoxide-opening)
   9-cis-Neoxanthin <=> 9-cis-Violaxanthin  (cytosol)
   Genes: WP_002364444.1 or WP_002364999.1 or EFIG_RS12065 or WP_002359138.1 or WP_002356494.1

Genes: EFIG_RS12305, EFIG_RS12500, WP_002381968.1, EFIG_RS09190, EFIG_RS12025, WP_002391607.1, WP_002365723.1, WP_002365529.1, WP_002359138.1, WP_002356494.1, WP_002364444.1, EFIG_RS12065, WP_002364999.1

Subsystem: Flavonoid, isoflavonoid, and polyphenol metabolism